Fatty acid metabolism - Streptomyces moderatus
KEGG pathway smod01212
Organism: Streptomyces moderatus (Prokaryotes > Bacteria > Actinomycetota > Streptomyces)
Derived from the reference map by orthology, which does not show that the pathway is active here.
Only part of this genome's gene assignments is listed here.
Class: Pathway map

[Reactions]
* Acetoacetyl-[acp] => (3R)-3-Hydroxybutanoyl-[acyl-carrier protein]. (3R)-3-Hydroxybutanoyl-[acyl-carrier protein] + NADP+ <=> Acetoacetyl-[acp] + NADPH + H+ (R04533, EC 1.1.1.100). Catalysed by 3-oxoacyl-[acyl-carrier protein] reductase: POD33_22265.
* 3-Oxohexanoyl-[acp] => (3R)-3-Hydroxyhexanoyl-[acyl-carrier protein]. (3R)-3-Hydroxyhexanoyl-[acyl-carrier protein] + NADP+ <=> 3-Oxohexanoyl-[acp] + NADPH + H+ (R04953, EC 1.1.1.100). Catalysed by 3-oxoacyl-[acyl-carrier protein] reductase: POD33_22265.
* 3-Oxooctanoyl-[acp] => (3R)-3-Hydroxyoctanoyl-[acyl-carrier protein]. (3R)-3-Hydroxyoctanoyl-[acyl-carrier protein] + NADP+ <=> 3-Oxooctanoyl-[acp] + NADPH + H+ (R04536, EC 1.1.1.100). Catalysed by 3-oxoacyl-[acyl-carrier protein] reductase: POD33_22265.
* 3-Oxodecanoyl-[acp] => (3R)-3-Hydroxydecanoyl-[acyl-carrier protein]. (3R)-3-Hydroxydecanoyl-[acyl-carrier protein] + NADP+ <=> 3-Oxodecanoyl-[acp] + NADPH (R04534, EC 1.1.1.100). Catalysed by 3-oxoacyl-[acyl-carrier protein] reductase: POD33_22265.
* 3-Oxododecanoyl-[acp] => (3R)-3-Hydroxydodecanoyl-[acyl-carrier protein]. (3R)-3-Hydroxydodecanoyl-[acyl-carrier protein] + NADP+ <=> 3-Oxododecanoyl-[acp] + NADPH + H+ (R04964, EC 1.1.1.100). Catalysed by 3-oxoacyl-[acyl-carrier protein] reductase: POD33_22265.
* 3-Oxotetradecanoyl-[acp] => (3R)-3-Hydroxytetradecanoyl-[acyl-carrier protein]. (3R)-3-Hydroxytetradecanoyl-[acyl-carrier protein] + NADP+ <=> 3-Oxotetradecanoyl-[acp] + NADPH + H+ (R04566, EC 1.1.1.100). Catalysed by 3-oxoacyl-[acyl-carrier protein] reductase: POD33_22265.
* 3-Oxohexadecanoyl-[acp] => (3R)-3-Hydroxypalmitoyl-[acyl-carrier protein]. (3R)-3-Hydroxypalmitoyl-[acyl-carrier protein] + NADP+ <=> 3-Oxohexadecanoyl-[acp] + NADPH + H+ (R04543, EC 1.1.1.100). Catalysed by 3-oxoacyl-[acyl-carrier protein] reductase: POD33_22265.
* Palmitoyl-CoA => trans-Hexadec-2-enoyl-CoA. Palmitoyl-CoA + FAD <=> trans-Hexadec-2-enoyl-CoA + FADH2 (R01279, EC 1.3.8.7). Catalysed by acyl-CoA dehydrogenase: POD33_23270.
* Tetradecanoyl-CoA => trans-Tetradec-2-enoyl-CoA. Tetradecanoyl-CoA + FAD <=> trans-Tetradec-2-enoyl-CoA + FADH2 (R03990, EC 1.3.8.7). Catalysed by acyl-CoA dehydrogenase: POD33_23270.
* Lauroyl-CoA => 2-trans-Dodecenoyl-CoA. Lauroyl-CoA + FAD <=> 2-trans-Dodecenoyl-CoA + FADH2 (R03857, EC 1.3.8.7). Catalysed by acyl-CoA dehydrogenase: POD33_23270.
* Decanoyl-CoA => trans-Dec-2-enoyl-CoA. Decanoyl-CoA + FAD <=> trans-Dec-2-enoyl-CoA + FADH2 (R04754, EC 1.3.8.7). Catalysed by acyl-CoA dehydrogenase: POD33_23270.
* Octanoyl-CoA => trans-Oct-2-enoyl-CoA. Octanoyl-CoA + FAD <=> trans-Oct-2-enoyl-CoA + FADH2 (R03777, EC 1.3.8.7). Catalysed by acyl-CoA dehydrogenase: POD33_23270.
* Hexanoyl-CoA => trans-Hex-2-enoyl-CoA. Hexanoyl-CoA + FAD <=> trans-Hex-2-enoyl-CoA + FADH2 (R04751, EC 1.3.8.7). Catalysed by acyl-CoA dehydrogenase: POD33_23270.
* 3-Oxohexanoyl-CoA <=> Butanoyl-CoA + Acetyl-CoA. Acetyl-CoA + Butanoyl-CoA <=> CoA + 3-Oxohexanoyl-CoA (R01177, EC 2.3.1.9). Catalysed by acetyl-CoA C-acetyltransferase: POD33_15245, POD33_15870.
* Butanoyl-CoA <=> Crotonoyl-CoA. Butanoyl-CoA + FAD <=> FADH2 + Crotonoyl-CoA (R01175, EC 1.3.8.7). Catalysed by acyl-CoA dehydrogenase: POD33_23270.
* Acetoacetyl-CoA <=> Acetyl-CoA. 2 Acetyl-CoA <=> CoA + Acetoacetyl-CoA (R00238, EC 2.3.1.9). Catalysed by acetyl-CoA C-acetyltransferase: POD33_15245, POD33_15870.
* Hexadecanoic acid => Palmitoyl-CoA. ATP + Hexadecanoic acid + CoA <=> AMP + Palmitoyl-CoA + Diphosphate (R01280, EC 6.2.1.3). Catalysed by long-chain-fatty-acid---CoA ligase: POD33_02365, POD33_05075, POD33_15875, POD33_26045, POD33_26970, POD33_31810.
* 3-Oxostearoyl-[acp] => (3R)-3-Hydroxyoctadecanoyl-[acyl-carrier protein]. 3-Oxostearoyl-[acp] + NADPH + H+ <=> (3R)-3-Hydroxyoctadecanoyl-[acyl-carrier protein] + NADP+ (R07763, EC 1.1.1.100). Catalysed by 3-oxoacyl-[acyl-carrier protein] reductase: POD33_22265.

[Modules complete in this genome]
* beta-Oxidation, acyl-CoA synthesis (M00086)
* beta-Oxidation (M00087)
